One subsystem of Staphylococcus_aureus_subsp._aureus_USA300_TCH1516_GCF_000017085.1 (wupeng1998/PEAR), a genome-scale metabolic model of Staphylococcus aureus subsp. aureus USA300: 14 reactions and 12 genes.
The model file names no subsystems; reactions are grouped by the subsystem or pathway that their identifiers have in BiGG, VMH, KEGG or MetaCyc, so a group may be only a fragment of its pathway.

1. Homoserine O trans acetylase, EC 2.3.1.31
   Acetyl-CoA + L-Homoserine <-> O Acetyl L homoserine + Coenzyme A  (cytosol)
   Genes: WP_000186481.1

2. Metb1 (rev), EC 2.5.1.48
   O Acetyl L homoserine + L-Cysteine -> Acetate + L-Cystathionine + H+  (cytosol)
   Genes: WP_000655692.1

3. Cystathionine b-lyase, EC 4.4.1.13, 4.4.1.8
   L-Cystathionine + H2O -> L-Homocysteine + Ammonium + Pyruvate  (cytosol)
   Genes: WP_000175846.1

4. 5 methyltetrahydropteroyltriglutamate homocysteine S methyltransferase, EC 2.1.1.14
   L-Homocysteine + 5 Methyltetrahydropteroyltri L glutamate C25H36N8O12 -> Tetrahydropteroyltri L glutamate C24H34N8O12 + L-Methionine  (cytosol)
   Genes: WP_000207614.1

5. Methionine adenosyltransferase, EC 2.5.1.6
   ATP + H2O + L-Methionine -> S-Adenosyl-L-methionine + Phosphate + Diphosphate  (cytosol)
   Genes: WP_000933822.1

6. Methionine oxidation (spontaneous)
   Hydrogen peroxide + L-Methionine -> H2O + L-Methionine Sulfoxide  (cytosol)
   Genes: none (spontaneous)
   MetaNetX MNXR101479

7. L-methionine-S-oxide reductase, EC 1.-.-.-, 1.8.1.8, 1.8.4.11, 1.8.4.13, 1.8.4.14
   L-Methionine Sulfoxide + Reduced thioredoxin -> H2O + L-Methionine + Oxidized thioredoxin  (cytosol)
   Genes: WP_001024830.1 or WP_000159902.1 or WP_000301926.1

8. Methionine oxidation 2 (spontaneous)
   Hydrogen peroxide + L-Methionine -> H2O + L-methionine-R-sulfoxide  (cytosol)
   Genes: none (spontaneous)
   MetaNetX MNXR138590

9. Methionine synthase, EC 2.1.1.13, 2.1.1.14
   5-Methyltetrahydrofolate + L-Homocysteine -> H+ + L-Methionine + 5,6,7,8-Tetrahydrofolate  (cytosol)
   Genes: WP_000077318.1 and WP_000207614.1

10. Adenosylhomocysteinase, EC 3.3.1.1
   S-Adenosyl-L-homocysteine + H2O <-> Adenosine + L-Homocysteine  (cytosol)
   Genes: Unknow

11. S-adenosylhomocysteine nucleosidase, EC 3.2.2.9
   S-Adenosyl-L-homocysteine + H2O -> Adenine + S-Ribosyl-L-homocysteine  (cytosol)
   Genes: WP_000579275.1

12. S-ribosylhomocysteine cleavage enzyme, EC 4.4.1.21
   S-Ribosyl-L-homocysteine -> 4,5-dihydroxy-2,3-pentanedione + L-Homocysteine  (cytosol)
   Genes: WP_000164421.1

13. 4,5-dihydroxy-2,3-pentanedione cyclization (spontaneous)
   4,5-dihydroxy-2,3-pentanedione -> (2R,4S)-2-methyl-2,4-dihydroxydihydrofuran-3-one  (cytosol)
   Genes: none (spontaneous)
   Rhea 35157, 35158; MetaNetX MNXR97442

14. (2R,4S)-2-methyl-2,3,3,4-tetrahydroxytetrahydrofuran synthesis (spontaneous)
   H2O + (2R,4S)-2-methyl-2,4-dihydroxydihydrofuran-3-one -> (2R,4S)-2-methyl-2,3,3,4-tetrahydroxytetrahydrofuran  (cytosol)
   Genes: none (spontaneous)
   Rhea 35161, 35162; MetaNetX MNXR101756

Genes: WP_000175846.1, WP_000933822.1, WP_000164421.1, WP_000186481.1, WP_000207614.1, WP_000579275.1, WP_000077318.1, WP_001024830.1, WP_000159902.1, WP_000301926.1, WP_000655692.1, Unknow

Subsystem: Methionine Metabolism